One subsystem of 585528.11 (emmamglass/Gardnerella_Pangenome), a genome-scale metabolic model of Gardnerella vaginalis ATCC 14018 = JCM 11026: 15 reactions and 17 genes.
The model file names no subsystems; reactions are grouped by the subsystem or pathway that their identifiers have in BiGG, VMH, KEGG or MetaCyc, so a group may be only a fragment of its pathway.
Identifiers like gvg:HMPREF0421_20379 are KEGG genes, often of other species, which seem to stand in for this genome's matching genes.

reaction | equation | compartment | EC | gene rule | PMID
5'-methylthioadenosine nucleosidase | 5-Methylthioadenosine + H2O <=> 5-Methylthio-D-ribose + Adenine | cytosol | 3.2.2.16, 3.2.2.9 | gvg:HMPREF0421_20379 or gvg:HMPREF0421_20349 | -
S-Adenosyl-L-homocysteine homocysteinylribohydrolase | S-Adenosyl-homocysteine + H2O <=> S-Ribosylhomocysteine + Adenine | cytosol | 3.2.2.9 | gvg:HMPREF0421_20379 or gvg:HMPREF0421_20349 | -
S-(5-deoxy-D-ribos-5-yl)-L-homocysteine homocysteine-lyase[(4S)-4,5-dihydroxypentan-2,3-dione-forming] | S-Ribosylhomocysteine => N-(3-Oxododecanoyl)homoserine lactone + Homocysteine | cytosol | 4.4.1.21 | gvg:HMPREF0421_20913 | -
5-Methyltetrahydropteroyltriglutamate---Homocysteine S-Methyltransferase | Homocysteine + 5-Methyltetrahydropteroyltri-L-glutamate => Tetrahydropteroyltri-L-glutamate + L-Methionine | cytosol | 2.1.1.14 | gvh:HMPREF9231_0819 | -
Methionine Adenosyltransferase | H2O + ATP + L-Methionine => Phosphate + PPi + S-Adenosyl-L-methionine + H+ | cytosol | 2.5.1.6 | gvg:HMPREF0421_20762 | -
DNA (cytosine-5-)-methyltransferase | DNA cytosine + S-Adenosyl-L-methionine <=> DNA 5-methylcytosine + S-Adenosyl-homocysteine + H+ | cytosol | 2.1.1.37 | gvg:HMPREF0421_21313 or ank:AnaeK_3948 | -
ADENOSYLHOMOCYSTEINASE-RXN | H2O + S-Adenosyl-homocysteine <=> Homocysteine + Adenosine | cytosol | 3.3.1.1 | gvg:HMPREF0421_20382 | -
5-Methyltetrahydrofolate:L-homocysteine S-methyltransferase | Homocysteine + 5-Methyltetrahydrofolate <=> L-Methionine + Tetrahydrofolate | cytosol | 2.1.1.13 | daa:AKL17_2636 | -
Serine Acetyltransferase | L-Serine + Acetyl-CoA <=> O-Acetyl-L-serine + CoA | cytosol | 2.3.1.30 | gvg:HMPREF0421_21032 or mpl:Mpal_1220 | -
Cysteine Synthase | H2S + O-Acetyl-L-serine => Acetate + L-Cysteine | cytosol | 2.5.1.47, 2.5.1.65 | gvg:HMPREF0421_21031 or pfla:Pflav_073950 | -
CGT | Mercaptopyruvate + L-Glutamate <=> L-Cysteine + 2-Oxoglutarate | cytosol | 2.6.1.1, 2.6.1.3 | gvg:HMPREF0421_20325 | -
L-Cysteate:2-oxoglutarate aminotransferase | L-Cysteate + 2-Oxoglutarate <=> 3-Sulfopyruvate + L-Glutamate | cytosol | 2.6.1.1 | gvg:HMPREF0421_20325 | -
3-Sulfino-L-Alanine:2-Oxoglutarate Aminotransferase | 3-Sulfinoalanine + 2-Oxoglutarate <=> 3-Sulfinopyruvate + L-Glutamate | cytosol | 2.6.1.1 | gvg:HMPREF0421_20325 | -
3-Mercaptolactate:NAD+ oxidoreductase | 3-Mercaptolactate + NAD <=> NADH + H+ + Mercaptopyruvate | cytosol | 1.1.1.27 | gvg:HMPREF0421_20719 or gvg:HMPREF0421_20527 | -
L-Serine hydro-lyase (deaminating) | L-Serine <=> Dehydroalanine + H2O | cytosol | 4.3.1.17 | gvg:HMPREF0421_20456 | -

Genes: gvg:HMPREF0421_20379, gvg:HMPREF0421_20349, gvg:HMPREF0421_21032, mpl:Mpal_1220, gvg:HMPREF0421_20325, gvg:HMPREF0421_21313, ank:AnaeK_3948, gvg:HMPREF0421_20719, gvg:HMPREF0421_20527, gvg:HMPREF0421_21031, pfla:Pflav_073950, gvh:HMPREF9231_0819, gvg:HMPREF0421_20382, gvg:HMPREF0421_20913, gvg:HMPREF0421_20762, daa:AKL17_2636, gvg:HMPREF0421_20456

Subsystem: Cysteine and methionine metabolism